Butanoate metabolism in Arthrobacter sp. (strain FB24)
Subsystem of Path2Models BMID000000141785, a genome-scale metabolic model of Arthrobacter sp. (strain FB24). It holds 24 reactions and 72 genes.
The model assigns no subsystems; reactions are grouped by the KEGG pathway of their KEGG reaction, so a group may be only a fragment of its pathway. Arrows are two-way because the pipeline did not curate directions.

- H2O + crotonoyl-CoA(4-) ⇌ (S)-3-hydroxybutanoyl-CoA(4-) in the intracellular. (S)-3-Hydroxybutanoyl-CoA hydro-lyase (EC 4.2.1.-, 4.2.1.116, 4.2.1.17, 4.2.1.55), encoded by Arth_0421 or Arth_0423 or MetaCyc_GHIF_1105_MONOMER or MetaCyc_GHIF_1900_MONOMER or MetaCyc_GHIF_3326_MONOMER. KEGG R03026.
- H(+) + acetoacetyl-CoA(4-) + NADPH ⇌ (S)-3-hydroxybutanoyl-CoA(4-) + NADP(+) in the intracellular. (S)-3-Hydroxybutanoyl-CoA:NADP+ oxidoreductase (EC 1.1.1.157, 1.1.1.35), encoded by Arth_3266. KEGG R01976.
- H(+) + NADH(2-) + acetoacetyl-CoA(4-) ⇌ (S)-3-hydroxybutanoyl-CoA(4-) + NAD(+) in the intracellular. (S)-3-Hydroxybutanoyl-CoA:NAD+ oxidoreductase (EC 1.1.1.157, 1.1.1.211, 1.1.1.35), encoded by Arth_3266. KEGG R01975.
- (R)-3-hydroxybutanoate + NAD(+) ⇌ H(+) + NADH(2-) + acetoacetate in the intracellular. (R)-3-Hydroxybutanoate:NAD+ oxidoreductase (EC 1.1.1.30), encoded by Arth_0366 or MetaCyc_GHIF_372_MONOMER. KEGG R01361.
- acetoacetate + succinyl-CoA(5-) ⇌ acetoacetyl-CoA(4-) + succinate(2-) in the intracellular. succinyl-CoA:acetoacetate CoA-transferase (EC 2.8.3.5), encoded by Arth_0490 or Arth_0491 or Arth_1388 or Arth_1389. KEGG R00410.
- CoA + acetoacetyl-CoA(4-) ⇌ 2 acetyl-CoA(4-) in the intracellular. Acetyl-CoA:acetyl-CoA C-acetyltransferase (EC 2.3.1.16, 2.3.1.9), encoded by Arth_0489 or Arth_1160 or Arth_2110 or Arth_2144 or Arth_2986 or Arth_3268 or Arth_4073. KEGG R00238.
- CoA + pyruvate ⇌ acetyl-CoA(4-) + formate in the intracellular. Acetyl-CoA:formate C-acetyltransferase (EC 1.97.1.4, 2.3.1.54), encoded by Arth_0508 or Arth_0509 or Arth_0510 or Arth_0665 or Arth_1263 or Arth_1381 or Arth_1382 or Arth_1383 or Arth_1612 or Arth_2464 or Arth_2564 or Arth_2565 or Arth_2566 or Arth_3191 or Arth_3192 or Arth_3193 or Arth_3414 or Arth_4026 or Arth_4027 or Arth_4028 or Arth_4200 or Arth_4300 or Arth_4469. KEGG R00212.
- H(+) + CO(2) + reduced ferredoxin + acetyl-CoA(4-) ⇌ CoA + oxidized ferredoxin + pyruvate in the intracellular. pyruvate:ferredoxin 2-oxidoreductase (CoA-acetylating) (EC 1.2.7.-, 1.2.7.1), encoded by Arth_0508 or Arth_0509 or Arth_0510 or Arth_0665 or Arth_1263 or Arth_1381 or Arth_1382 or Arth_1383 or Arth_1612 or Arth_2464 or Arth_2564 or Arth_2565 or Arth_2566 or Arth_3191 or Arth_3192 or Arth_3193 or Arth_3414 or Arth_4026 or Arth_4027 or Arth_4028 or Arth_4200 or Arth_4300 or Arth_4469. KEGG R01196.
- H(+) + 2 pyruvate ⇌ CO(2) + 2-acetyllactate in the intracellular. pyruvate:pyruvate acetaldehydetransferase (decarboxylating) (EC 2.2.1.6, 4.1.3.18), encoded by Arth_0852 or Arth_2538 or Arth_2539 or Arth_3550 or MetaCyc_GHIF_2595_MONOMER or MetaCyc_GHIF_2596_MONOMER or MetaCyc_GHIF_3624_MONOMER. KEGG R00006, R00226.
- 4-oxobutanoate + L-alanine zwitterion ⇌ 4-aminobutanoate + pyruvate in the intracellular. 4-aminobutyrate transaminase (pyruvate dependent) (EC 2.6.1.-, 2.6.1.96), encoded by Arth_1757 or Arth_3094. KEGG R10178.
- 4-oxobutanoate + L-glutamate ⇌ 4-aminobutanoate + 2-oxoglutarate in the intracellular. 4-aminobutanoate:2-oxoglutarate aminotransferase (EC 2.6.1.19), encoded by Arth_1757 or Arth_3094 or MetaCyc_GHIF_3165_MONOMER. KEGG R01648.
- acetyl-CoA(4-) + butyrate ⇌ butanoyl-CoA + acetate in the intracellular. Butanoyl-CoA:acetate CoA-transferase (EC 2.8.3.8), encoded by MetaCyc_GHIF_500_MONOMER or MetaCyc_GHIF_1421_MONOMER or MetaCyc_GHIF_4153_MONOMER. KEGG R01179.
- H(+) + crotonoyl-CoA(4-) + FADH2 ⇌ H(+) + butanoyl-CoA + FAD in the intracellular. Butanoyl-CoA:oxygen 2-oxidoreductase (EC 1.3.3.6, 1.3.8.1, 1.3.8.7, 1.3.99.-, 1.3.99.2, 1.3.99.3), encoded by Arth_2142. KEGG R01175.
- H(+) + NADH(2-) + crotonoyl-CoA(4-) ⇌ butanoyl-CoA + NAD(+) in the intracellular. Butanoyl-CoA:(acceptor) 2,3-oxidoreductase (EC 1.3.1.44, 1.3.8.1, 1.3.99.2), encoded by Arth_2142. KEGG R01171.
- H(+) + crotonoyl-CoA(4-) + NADPH ⇌ butanoyl-CoA + NADP(+) in the intracellular. butanoyl-CoA:NADP+ 2,3-oxidoreductase (EC 1.3.1.86), encoded by MetaCyc_GHIF_1419_MONOMER. KEGG R09738.
- 2 H(+) + succinate(2-) + NADPH ⇌ 4-oxobutanoate + H2O + NADP(+) in the intracellular. Succinate-semialdehyde:NADP+ oxidoreductase (EC 1.2.1.16, 1.2.1.79), encoded by Arth_1207 or Arth_1755 or Arth_1786 or Arth_1944 or MetaCyc_GHIF_1234_MONOMER or MetaCyc_GHIF_1798_MONOMER or MetaCyc_GHIF_1829_MONOMER or MetaCyc_GHIF_1987_MONOMER. KEGG R00714.
- H(+) + butanal + NADPH ⇌ butan-1-ol + NADP(+) in the intracellular. R03545 (EC 1.1.1.-), no gene assigned. KEGG R03545.
- H(+) + NADH(2-) + butanal ⇌ butan-1-ol + NAD(+) in the intracellular. R03544 (EC 1.1.1.-), no gene assigned. KEGG R03544.
- 2 H(+) + NADH(2-) + succinate(2-) ⇌ 4-oxobutanoate + H2O + NAD(+) in the intracellular. Succinate-semialdehyde:NAD+ oxidoreductase (EC 1.2.1.16, 1.2.1.24), encoded by Arth_1207 or Arth_1755 or Arth_1786 or Arth_1944. KEGG R00713.
- H(+) + NADH(2-) + (R)-acetoin ⇌ (R,R)-butane-2,3-diol + NAD(+) in the intracellular. (R,R)-Butane-2,3-diol:NAD+ oxidoreductase (EC 1.1.1.4), encoded by Arth_0880. KEGG R02946.
- H(+) + NADH(2-) + butane-2,3-dione ⇌ (R)-acetoin + NAD(+) in the intracellular. (R)-Acetoin:NAD+ oxidoreductase (EC 1.1.1.303, 1.1.1.4, 1.1.1.5), encoded by Arth_0880. KEGG R02855.
- succinate(2-) + Ubiquinone ⇌ Ubiquinol + fumarate(2-) in the intracellular. Succinate:ubiquinone oxidoreductase (EC 1.3.5.1), encoded by Arth_1128 or Arth_1129 or Arth_1130 or Arth_1131. KEGG R02164.
- fumarate(2-) ⇌ maleate(2-) in the intracellular. Maleate cis-trans-isomerase (EC 5.2.1.1), encoded by Arth_4067. KEGG R01087.
- H2O + crotonoyl-CoA(4-) ⇌ (R)-3-hydroxybutanoyl-CoA(4-) in the intracellular. (3R)-3-Hydroxybutanoyl-CoA hydro-lyase (EC 1.1.1.36, 4.2.1.55), encoded by MetaCyc_GHIF_432_MONOMER. KEGG R03027.